Arginine and Proline Metabolism in Escherichia coli (genome 562.58369)
Subsystem of BiGGr 562_58369, a genome-scale metabolic model of Escherichia coli (genome 562.58369). It holds 39 reactions and 41 genes.
The model file names no subsystems; reactions are grouped by the subsystem or pathway that their identifiers have in BiGG, VMH, KEGG or MetaCyc, so a group may be only a fragment of its pathway.

1. acetylornithine deacetylase (ACODA), EC 3.5.1.14, 3.5.1.16
   N(2)-acetyl-L-ornithine + H2O → acetate + L-ornithinium(1+)  (cytosol)
   Genes: BOGFCJGL_03637

2. ornithine carbamoyltransferase (OCBT2i)
   carbamoyl phosphate(2-) + L-ornithinium(1+) ⇌ L-citrulline + hydron + phosphate  (cytosol)
   Genes: BOGFCJGL_04015 or BOGFCJGL_04015 or BOGFCJGL_03051

3. argininosuccinate synthase (ARGSS), EC 6.3.4.5
   L-aspartate(1-) + ATP(4-) + L-citrulline → adenosine 5'-monophosphate(2-) + (N(omega)-L-arginino)succinate(1-) + hydron + diphosphate(3-)  (cytosol)
   Genes: BOGFCJGL_00541

4. argininosuccinate lyase (ARGSL), EC 4.3.2.1
   (N(omega)-L-arginino)succinate(1-) ⇌ L-argininium(1+) + fumarate(2-)  (cytosol)
   Genes: BOGFCJGL_03640

5. arginine decarboxylase (ARGDC), EC 4.1.1.19
   L-argininium(1+) + hydron → agmatinium(2+) + CO2  (cytosol)
   Genes: BOGFCJGL_03802

6. agmatinase (AGMT), EC 3.5.3.11
   agmatinium(2+) + H2O → 1,4-butanediammonium + carbamimidic acid  (cytosol)
   Genes: BOGFCJGL_00908

7. Putrescine Transaminase (PTRCTA), EC 2.6.1.29, 2.6.1.82
   2-oxoglutarate(2-) + 1,4-butanediammonium → 4-ammoniobutanal + L-glutamate(1-)  (cytosol)
   Genes: BOGFCJGL_00637

8. Aminobutyraldehyde dehydrogenase (ABUTD), EC 1.2.1.-, 1.2.1.19, 1.2.1.3
   4-ammoniobutanal + H2O + NAD(1-) → gamma-aminobutyric acid + 2 hydron + NADH(2-)  (cytosol)
   Genes: BOGFCJGL_02511

9. 4-aminobutyrate transaminase (ABTA), EC 2.6.1.19
   gamma-aminobutyric acid + 2-oxoglutarate(2-) → L-glutamate(1-) + 4-oxobutanoate  (cytosol)
   Genes: BOGFCJGL_01195 or BOGFCJGL_02687

10. acetylornithine transaminase (ACOTA), EC 2.6.1.11
   N(2)-acetyl-L-ornithine + 2-oxoglutarate(2-) ⇌ 2-acetamido-5-oxopentanoate + L-glutamate(1-)  (cytosol)
   Genes: BOGFCJGL_02176 or BOGFCJGL_00371 or BOGFCJGL_01195 or BOGFCJGL_02687

11. N-acetyl-g-glutamyl-phosphate reductase (AGPR), EC 1.2.1.38
   2-acetamido-5-oxopentanoate + NADP(3-) + phosphate ⇌ N-acetyl-L-gamma-glutamyl phosphate(3-) + hydron + NADPH(4-)  (cytosol)
   Genes: BOGFCJGL_03638

12. glutamate-5-semialdehyde dehydrogenase (G5SD), EC 1.2.1.41
   L-gamma-glutamyl phosphate(2-) + hydron + NADPH(4-) → L-glutamic 5-semialdehyde zwitterion + NADP(3-) + phosphate  (cytosol)
   Genes: BOGFCJGL_04435

13. L-glutamate 5-semialdehyde dehydratase (spontaneous) (G5SADs)
   L-glutamic 5-semialdehyde zwitterion → H2O + hydron + (S)-1-pyrroline-5-carboxylate  (cytosol)
   Genes: none (spontaneous)

14. adenosylmethionine decarboxylase (ADMDC), EC 4.1.1.50
   (S)-S-adenosyl-L-methionine + hydron → S-adenosylmethioninaminium + CO2  (cytosol)
   Genes: BOGFCJGL_04277

15. spermidine synthase (SPMS), EC 2.5.1.16
   S-adenosylmethioninaminium + 1,4-butanediammonium → 5'-S-methyl-5'-thioadenosine + hydron + spermidine(3+)  (cytosol)
   Genes: BOGFCJGL_04278

16. methylthioadenosine nucleosidase (MTAN), EC 3.2.2.16, 3.2.2.9
   5'-S-methyl-5'-thioadenosine + H2O → S-methyl-5-thio-D-ribofuranose + adenine  (cytosol)
   Genes: BOGFCJGL_04316

17. pyrroline-5-carboxylate reductase (P5CR), EC 1.5.1.2
   2 hydron + NADPH(4-) + (S)-1-pyrroline-5-carboxylate → NADP(3-) + L-proline  (cytosol)
   Genes: BOGFCJGL_04618

18. succinate-semialdehyde dehydrogenase (NADP) (SSALy), EC 1.2.1.16, 1.2.1.79
   H2O + NADP(3-) + 4-oxobutanoate → 2 hydron + NADPH(4-) + succinate(2-)  (cytosol)
   Genes: BOGFCJGL_02422 or BOGFCJGL_01196

19. Succinylarginine dihydrolase (SADH), EC 3.5.3.23
   2 H2O + 2 hydron + N(2)-(3-carboxylatopropionyl)-L-arginine(1-) → CO2 + 2 ammonium + N(2)-succinyl-L-ornithinate(1-)  (cytosol)
   Genes: BOGFCJGL_02179

20. Succinylornithine transaminase (SOTA), EC 2.6.1.81
   2-oxoglutarate(2-) + N(2)-succinyl-L-ornithinate(1-) → L-glutamate(1-) + N-succinyl-L-glutamic 5-semialdehyde(2-)  (cytosol)
   Genes: BOGFCJGL_02176

21. glutamate 5-kinase (GLU5K), EC 2.7.2.11
   ATP(4-) + L-glutamate(1-) → ADP(3-) + L-gamma-glutamyl phosphate(2-)  (cytosol)
   Genes: BOGFCJGL_04434

22. N-acetylglutamate synthase (ACGS), EC 2.3.1.1
   acetyl-CoA(4-) + L-glutamate(1-) → N-acetyl-L-glutamate(2-) + coenzyme A(4-) + hydron  (cytosol)
   Genes: BOGFCJGL_01039

23. acetylglutamate kinase (ACGK), EC 2.7.2.8
   N-acetyl-L-glutamate(2-) + ATP(4-) → N-acetyl-L-gamma-glutamyl phosphate(3-) + ADP(3-)  (cytosol)
   Genes: BOGFCJGL_03639

24. Ornithine Decarboxylase (ORNDC), EC 4.1.1.17
   hydron + L-ornithinium(1+) → CO2 + 1,4-butanediammonium  (cytosol)
   Genes: BOGFCJGL_00878 or BOGFCJGL_04922

25. Gamma-hydroxybutyrate dehydrogenase (NADH) (__Ecoli_panGEMs__GHBDHx)
   hydron + NADH(2-) + 4-oxobutanoate ⇌ Gamma-hydroxybutyrate + NAD(1-)  (cytosol)
   Genes: BOGFCJGL_03556

26. succinate-semialdehyde dehydrogenase (NAD) (SSALx), EC 1.2.1.16, 1.2.1.24
   H2O + NAD(1-) + 4-oxobutanoate → 2 hydron + NADH(2-) + succinate(2-)  (cytosol)
   Genes: BOGFCJGL_02422

27. 1-pyrroline-5-carboxylate dehydrogenase (P5CD), EC 1.2.1.88, 1.5.1.12
   2 H2O + NAD(1-) + (S)-1-pyrroline-5-carboxylate → L-glutamate(1-) + hydron + NADH(2-)  (cytosol)
   Genes: BOGFCJGL_03111

28. Succinylglutamic semialdehyde dehydrogenase (SGSAD), EC 1.2.1.71
   H2O + NAD(1-) + N-succinyl-L-glutamic 5-semialdehyde(2-) → 2 hydron + NADH(2-) + N-(3-carboxylatopropanoyl)-L-glutamate(3-)  (cytosol)
   Genes: BOGFCJGL_02178

29. Succinylglutamate desuccinylase (SGDS), EC 3.5.1.96
   H2O + N-(3-carboxylatopropanoyl)-L-glutamate(3-) → L-glutamate(1-) + succinate(2-)  (cytosol)
   Genes: BOGFCJGL_02180

30. Proline dehydrogenase (q8) (PROD3)
   L-proline + ubiquinone-8 → hydron + (S)-1-pyrroline-5-carboxylate + ubiquinol-8  (cytosol)
   Genes: BOGFCJGL_03111

31. Glutathionylspermidine synthetase (GSPMDS), EC 6.3.1.8, 6.3.1.9
   ATP(4-) + glutathionate(1-) + spermidine(3+) → ADP(3-) + glutathionylspermidinium(2+) + hydron + phosphate  (cytosol)
   Genes: BOGFCJGL_00709

32. Glutathionylspermidine amidase (GSPMDA), EC 3.5.1.-, 3.5.1.78
   glutathionylspermidinium(2+) + H2O → glutathionate(1-) + spermidine(3+)  (cytosol)
   Genes: BOGFCJGL_00709

33. Spermidine acetyltransferase (SPMDAT1), EC 2.3.1.57
   acetyl-CoA(4-) + spermidine(3+) → N(1)-acetylspermidinium(2+) + coenzyme A(4-) + hydron  (cytosol)
   Genes: BOGFCJGL_02346

34. Spermidine acetyltransferase (N8) (SPMDAT2), EC 2.3.1.57, 2.6.1.29
   acetyl-CoA(4-) + spermidine(3+) → coenzyme A(4-) + hydron + N(8)-acetylspermidinium(2+)  (cytosol)
   Genes: BOGFCJGL_02346

35. aminopropylcadaverine synthase (APCS), EC 2.5.1, 2.5.1.16
   cadaverine(2+) + S-adenosylmethioninaminium → 5'-S-methyl-5'-thioadenosine + hydron + aminopropylcadaverine(3+)  (cytosol)
   Genes: BOGFCJGL_04278

36. Arginine succinyltransferase (AST), EC 2.3.1.109
   L-argininium(1+) + succinyl-CoA(5-) → coenzyme A(4-) + hydron + N(2)-(3-carboxylatopropionyl)-L-arginine(1-)  (cytosol)
   Genes: BOGFCJGL_02177

37. carbamoyl-phosphate synthase (glutamine-hydrolysing) (CBPS), EC 6.3.5.5
   2 ATP(4-) + L-glutamine + hydrogencarbonate + H2O → 2 ADP(3-) + carbamoyl phosphate(2-) + L-glutamate(1-) + 2 hydron + phosphate  (cytosol)
   Genes: BOGFCJGL_04189 and BOGFCJGL_04190

38. arginine decarboxylase (ARGDCpp), EC 4.1.1.19
   L-argininium(1+) + hydron → agmatinium(2+) + CO2  (periplasm)
   Genes: BOGFCJGL_00906

39. aminopeptidase (pro-gly) (AMPTASEPG)
   H2O + L-prolinylglycine zwitterion → glycine + L-proline  (cytosol)
   Genes: BOGFCJGL_01331 or BOGFCJGL_03190 or BOGFCJGL_04021 or BOGFCJGL_04429